One subsystem of 861450.3 (emmamglass/ProbioticsAndWomensHealth), a genome-scale metabolic model of Megasphaera geminata F0357: 7 reactions and 9 genes.
The model file names no subsystems; reactions are grouped by the subsystem or pathway that their identifiers have in BiGG, VMH, KEGG or MetaCyc, so a group may be only a fragment of its pathway.
Gene identifiers with a prefix, such as brv:CFK39_02980, appear to be sequence matches in KEGG and can belong to other species.

reaction | equation | compartment | EC | gene rule | PMID
ATP:5-fluorouridine 5'-phosphotransferase | 5-Fluorouridine + ATP <=> 5-Fluorouridine monophosphate + ADP + H+ | cytosol | 2.7.1.48 | brv:CFK39_02980 or mhw:ACT01_05275 or med:MELS_1225 | -
6-Methylthiopurine 5'-Monophosphate Ribonucleotide:Diphosphate Phospho-D-Ribosyltransferase | 6-Methylmercaptopurine + PRPP <=> 6-Methylthioinosine-5'-monophosphate + PPi + H+ | cytosol | 2.4.2.8 | mhw:ACT01_04605 | -
6-Thioinosine 5'-Monophosphate:Diphosphate Phospho-D-Ribosyltransferase | Mercaptopurine + PRPP <=> 6-Thioinosine 5'-monophosphate + PPi + H+ | cytosol | 2.4.2.8 | mhw:ACT01_04605 | -
6-thioinosine 5'-monophosphate:NAD+ oxidoreductase | 6-Thioinosine 5'-monophosphate + H2O + NAD <=> 6-Thioxanthine 5'-monophosphate + NADH + H+ | cytosol | 1.1.1.205 | med:MELS_0023 or mae:Maeo_1197 | -
6-Thioxanthine 5'-Monophosphate:L-Glutamine Amido-Ligase (Amp-Forming) | H2O + ATP + L-Glutamine + 6-Thioxanthine 5'-monophosphate <=> 6-Thioguanosine monophosphate + PPi + AMP + L-Glutamate + 3 H+ | cytosol | 6.3.5.2 | mhw:ACT01_05455 | -
6-Thioguanosine Monophosphate:Diphosphate Phospho-D-Ribosyltransferase | Thioguanine + PRPP <=> PPi + H+ + 6-Thioguanosine monophosphate | cytosol | 2.4.2.8 | mhw:ACT01_04605 | -
5'-deoxy-5-fluorocytidine aminohydrolase | 5'-Deoxy-5-fluorocytidine + H2O + H+ <=> Doxifluridine + NH3 | cytosol | 3.5.4.5 | meg:DKB62_11530 or dau:Daud_2046 | -

Subsystem: Drug metabolism - other enzymes